Pathway: Sulfur metabolism - Leclercia sp. LSNIH1
KEGG pathway lei00920
Organism: Leclercia sp. LSNIH1 (Prokaryotes > Bacteria > Enterobacteria > Leclercia)
The steps and any description are KEGG's general ones. This genome's genes are matched to them by orthology.
Class: Metabolism > Energy metabolism

Assimilatory sulfate reduction, sulfate => H2S (module M00176, complete in this genome)
1) Sulfate <=> Adenylyl sulfate. ATP + Sulfate <=> Diphosphate + Adenylyl sulfate (R00529, EC 2.7.7.4). Catalysed by sulfate adenylyltransferase subunit 1: C2U54_23380; sulfate adenylyltransferase subunit 2: C2U54_23385.
2) Adenylyl sulfate => 3'-Phosphoadenylyl sulfate. ATP + Adenylyl sulfate <=> ADP + 3'-Phosphoadenylyl sulfate (R00509, EC 2.7.1.25). Catalysed by adenylylsulfate kinase: cysC (C2U54_23375).
3) 3'-Phosphoadenylyl sulfate => Sulfite. Thioredoxin + 3'-Phosphoadenylyl sulfate <=> Thioredoxin disulfide + Sulfite + Adenosine 3',5'-bisphosphate (R02021, EC 1.8.4.8). Catalysed by phosphoadenosine phosphosulfate reductase: C2U54_23400.
4) Sulfite <=> Hydrogen sulfide. Hydrogen sulfide + 3 NADP+ + 3 H2O <=> Sulfite + 3 NADPH + 3 H+ (R00858, EC 1.8.1.2). Catalysed by sulfite reductase (NADPH) flavoprotein alpha-component: cysJ (C2U54_23415); sulfite reductase (NADPH) hemoprotein beta-component: C2U54_23410.

Cysteine biosynthesis, serine => cysteine (module M00021, complete in this genome)
1) L-Serine => O-Acetyl-L-serine. L-Serine + Acetyl-CoA <=> O-Acetyl-L-serine + CoA (R00586, EC 2.3.1.30). Catalysed by serine O-acetyltransferase: C2U54_05550.
2) O-Acetyl-L-serine + Hydrogen sulfide => L-Cysteine. O-Acetyl-L-serine + Hydrogen sulfide <=> L-Cysteine + Acetate (R00897, EC 2.5.1.47). Catalysed by cysteine synthase: cysK (C2U54_21685).

Further reactions
  3'-Phosphoadenylyl sulfate => Adenylyl sulfate. 3'-Phosphoadenylyl sulfate + H2O <=> Adenylyl sulfate + Orthophosphate (R00508, EC 3.1.3.7). Catalysed by 3'(2'), 5'-bisphosphate nucleotidase: C2U54_07060.
  O-Succinyl-L-homoserine + Hydrogen sulfide => Succinate + L-Homocysteine. O-Succinyl-L-homoserine + Hydrogen sulfide <=> L-Homocysteine + Succinate (R01288, EC 2.5.1.48). Catalysed by cystathionine gamma-synthase: C2U54_04110.
  Dimethyl sulfoxide => Dimethyl sulfide. Dimethyl sulfide + Menaquinone + H2O <=> Dimethyl sulfoxide + Menaquinol (R09501, EC 1.8.5.3). Catalysed by anaerobic dimethyl sulfoxide reductase subunit A: C2U54_12480; anaerobic dimethyl sulfoxide reductase subunit C: C2U54_12490.
  Thiosulfate => Sulfite. Thiosulfate + Cyanide ion <=> Sulfite + Thiocyanate (R01931, EC 2.8.1.1). Catalysed by thiosulfate/3-mercaptopyruvate sulfurtransferase: C2U54_22075; thiosulfate sulfurtransferase: C2U54_03080.
  L-Homoserine => O-Succinyl-L-homoserine. Succinyl-CoA + L-Homoserine <=> CoA + O-Succinyl-L-homoserine (R01777, EC 2.3.1.46). Catalysed by homoserine O-succinyltransferase/O-acetyltransferase: C2U54_06035.
  Taurine => Sulfite. Taurine + 2-Oxoglutarate + Oxygen <=> Sulfite + Aminoacetaldehyde + Succinate + CO2 (R05320, EC 1.14.11.17). Catalysed by taurine dioxygenase: C2U54_09635.
  Alkanesulfonate => Sulfite. Alkanesulfonate + Reduced FMN + Oxygen <=> Aldehyde + FMN + Sulfite + H2O (R07210, EC 1.14.14.5). Catalysed by FMN reductase: C2U54_12685; alkanesulfonate monooxygenase: ssuD (C2U54_12675).
  Methanesulfonic acid => Sulfite. Methanesulfonic acid + Reduced FMN + Oxygen <=> FMN + Sulfite + H2O + Formaldehyde (R10206, EC 1.14.14.34, 1.14.14.5). Catalysed by FMN reductase: C2U54_12685; alkanesulfonate monooxygenase: ssuD.

Other genes on the map
  C2U54_21735: sulfate ABC transporter substrate-binding protein [K02048]
  C2U54_04220: sulfate transporter subunit [K23163]
  C2U54_21730: molybdate ABC transporter permease subunit [K02046]
  cysW (C2U54_21725): sulfate ABC transporter permease subunit CysW [K02047]
  C2U54_21720: sulfate/thiosulfate ABC transporter ATP-binding protein CysA [K02045; EC 7.3.2.3]
  C2U54_09620: taurine ABC transporter substrate-binding protein [K15551]
  C2U54_09630: taurine transporter subunit [K15552]
  tauB (C2U54_09625): taurine transporter ATP-binding subunit [K10831; EC 7.6.2.7]
  C2U54_12680: aliphatic sulfonate ABC transporter substrate-binding protein [K15553]
  C2U54_12670: aliphatic sulfonate ABC transporter permease SsuC [K15554]
  C2U54_12665: aliphatic sulfonates ABC transporter ATP-binding protein [K15555; EC 7.6.2.14]

Modules complete in this genome
  Cysteine biosynthesis, serine => cysteine (M00021)
  Assimilatory sulfate reduction, sulfate => H2S (M00176)
